MegaModel for ASV00336;seqs=68229;samples=314 from 1 members (ModelSEED/MicrobiomeNotebooks): Cell Envelope Biosynthesis
Organism: Blautia hydrogenotrophica DSM 10507
41 reactions and 24 genes.
The model file names no subsystems; reactions are grouped by the subsystem or pathway that their identifiers have in BiGG, VMH, KEGG or MetaCyc, so a group may be only a fragment of its pathway.

reaction | equation | compartment | EC | gene rule | PMID
3-oxoacyl-[acyl-carrier-protein] reductase (n-C4:0) | Acetoacetyl-ACP + proton + Nicotinamide adenine dinucleotide phosphate - reduced <-> (3R)-3-Hydroxyacyl-[acyl-carrier protein] + Nicotinamide adenine dinucleotide phosphate | cytosol | 1.1.1.100 | (476272.5.peg.1537 and 476272.5.peg.1806) or (476272.5.peg.1949 and 476272.5.peg.1950) or 476272.5.peg.2645 | -
3-hydroxyacyl-[acyl-carrier-protein] dehydratase (n-C4:0) | (3R)-3-Hydroxyacyl-[acyl-carrier protein] -> But-2-enoyl-[acyl-carrier protein] + Water | cytosol | 4.2.1.59 | 476272.5.peg.1540 | -
3-oxoacyl-[acyl-carrier-protein] synthase (n-C10:0) | Malonyl-[acyl-carrier protein] + Octanoyl-ACP (n-C8:0ACP) + proton -> Carbon dioxide + 3-Oxodecanoyl-[acyl-carrier protein] + acyl carrier protein | cytosol | 2.3.1.41 | 476272.5.peg.1538 and 476272.5.peg.695 | -
3-oxoacyl-[acyl-carrier-protein] reductase (n-C10:0) | 3-Oxodecanoyl-[acyl-carrier protein] + proton + Nicotinamide adenine dinucleotide phosphate - reduced <-> (R)-3-Hydroxydecanoyl-[acyl-carrier protein] + Nicotinamide adenine dinucleotide phosphate | cytosol | 1.1.1.100 | (476272.5.peg.1537 and 476272.5.peg.1806) or (476272.5.peg.1949 and 476272.5.peg.1950) or 476272.5.peg.2645 | -
3-hydroxyacyl-[acyl-carrier-protein] dehydratase (n-C10:0) | (R)-3-Hydroxydecanoyl-[acyl-carrier protein] -> trans-Dec-2-enoyl-[acyl-carrier protein] + Water | cytosol | 4.2.1.59 | 476272.5.peg.1540 | -
3-oxoacyl-[acyl-carrier-protein] synthase (n-C12:0) | Decanoyl-ACP (n-C10:0ACP) + proton + Malonyl-[acyl-carrier protein] -> 3-Oxododecanoyl-[acyl-carrier protein] + acyl carrier protein + Carbon dioxide | cytosol | 2.3.1.41 | 476272.5.peg.1538 and 476272.5.peg.695 | -
3-oxoacyl-[acyl-carrier-protein] reductase (n-C12:0) | 3-Oxododecanoyl-[acyl-carrier protein] + proton + Nicotinamide adenine dinucleotide phosphate - reduced <-> (R)-3-Hydroxydodecanoyl-[acyl-carrier protein] + Nicotinamide adenine dinucleotide phosphate | cytosol | 1.1.1.100 | (476272.5.peg.1537 and 476272.5.peg.1806) or (476272.5.peg.1949 and 476272.5.peg.1950) or 476272.5.peg.2645 | -
3-hydroxyacyl-[acyl-carrier-protein] dehydratase (n-C12:0) | (R)-3-Hydroxydodecanoyl-[acyl-carrier protein] -> trans-Dodec-2-enoyl-[acyl-carrier protein] + Water | cytosol | 4.2.1.59 | 476272.5.peg.1540 | -
3-oxoacyl-[acyl-carrier-protein] synthase (n-C14:0) | Dodecanoyl-ACP (n-C12:0ACP) + proton + Malonyl-[acyl-carrier protein] -> 3-Oxotetradecanoyl-[acyl-carrier protein] + acyl carrier protein + Carbon dioxide | cytosol | 2.3.1.41 | 476272.5.peg.1538 and 476272.5.peg.695 | -
3-oxoacyl-[acyl-carrier-protein] reductase (n-C14:0) | 3-Oxotetradecanoyl-[acyl-carrier protein] + proton + Nicotinamide adenine dinucleotide phosphate - reduced <-> (R)-3-Hydroxytetradecanoyl-[acyl-carrier protein] + Nicotinamide adenine dinucleotide phosphate | cytosol | 1.1.1.100 | (476272.5.peg.1537 and 476272.5.peg.1806) or (476272.5.peg.1949 and 476272.5.peg.1950) or 476272.5.peg.2645 | -
3-hydroxyacyl-[acyl-carrier-protein] dehydratase (n-C14:0) | (R)-3-Hydroxytetradecanoyl-[acyl-carrier protein] -> trans-Tetradec-2-enoyl-[acyl-carrier protein] + Water | cytosol | 4.2.1.59 | 476272.5.peg.1540 | -
3-oxoacyl-[acyl-carrier-protein] synthase (n-C16:0) | Myristoyl-ACP (n-C14:0ACP) + proton + Malonyl-[acyl-carrier protein] -> 3-Oxohexadecanoyl-[acyl-carrier protein] + acyl carrier protein + Carbon dioxide | cytosol | 2.3.1.41 | 476272.5.peg.1538 and 476272.5.peg.695 | -
3-oxoacyl-[acyl-carrier-protein] reductase (n-C16:0) | 3-Oxohexadecanoyl-[acyl-carrier protein] + proton + Nicotinamide adenine dinucleotide phosphate - reduced <-> R-3-hydroxypalmitoyl-[acyl-carrier protein] + Nicotinamide adenine dinucleotide phosphate | cytosol | 1.1.1.100 | (476272.5.peg.1537 and 476272.5.peg.1806) or (476272.5.peg.1949 and 476272.5.peg.1950) or 476272.5.peg.2645 | -
3-hydroxyacyl-[acyl-carrier-protein] dehydratase (n-C16:0) | R-3-hydroxypalmitoyl-[acyl-carrier protein] -> trans-Hexadec-2-enoyl-[acyl-carrier protein] + Water | cytosol | 4.2.1.59 | 476272.5.peg.1540 | -
3-oxoacyl-[acyl-carrier-protein] synthase (n-C18:0) | Palmitoyl-ACP (n-C16:0ACP) + proton + Malonyl-[acyl-carrier protein] -> 3-Oxooctadecanoyl-[acyl-carrier protein] + acyl carrier protein + Carbon dioxide | cytosol | 2.3.1.41 | 476272.5.peg.1538 and 476272.5.peg.695 | -
3-oxoacyl-[acyl-carrier-protein] reductase (n-C18:0) | 3-Oxooctadecanoyl-[acyl-carrier protein] + proton + Nicotinamide adenine dinucleotide phosphate - reduced <-> (R)-3-Hydroxyoctadecanoyl-[acyl-carrier protein] + Nicotinamide adenine dinucleotide phosphate | cytosol | 1.1.1.100 | (476272.5.peg.1537 and 476272.5.peg.1806) or (476272.5.peg.1949 and 476272.5.peg.1950) or 476272.5.peg.2645 | -
3-hydroxyacyl-[acyl-carrier-protein] dehydratase (n-C18:0) | (R)-3-Hydroxyoctadecanoyl-[acyl-carrier protein] -> trans-octadec-2-enoyl-[acyl-carrier protein] + Water | cytosol | 4.2.1.59 | 476272.5.peg.1540 | -
3-oxoacyl-[acyl-carrier-protein] synthase (n-C6:0) | Butyryl-ACP (n-C4:0ACP) + proton + Malonyl-[acyl-carrier protein] -> 3-Oxohexanoyl-[acyl-carrier protein] + acyl carrier protein + Carbon dioxide | cytosol | 2.3.1.41 | 476272.5.peg.1538 and 476272.5.peg.695 | -
3-oxoacyl-[acyl-carrier-protein] reductase (n-C6:0) | 3-Oxohexanoyl-[acyl-carrier protein] + proton + Nicotinamide adenine dinucleotide phosphate - reduced <-> (R)-3-Hydroxyhexanoyl-[acyl-carrier protein] + Nicotinamide adenine dinucleotide phosphate | cytosol | 1.1.1.100 | (476272.5.peg.1537 and 476272.5.peg.1806) or (476272.5.peg.1949 and 476272.5.peg.1950) or 476272.5.peg.2645 | -
3-hydroxyacyl-[acyl-carrier-protein] dehydratase (n-C6:0) | (R)-3-Hydroxyhexanoyl-[acyl-carrier protein] -> trans-Hex-2-enoyl-[acyl-carrier protein] + Water | cytosol | 4.2.1.59 | 476272.5.peg.1540 | -
3-oxoacyl-[acyl-carrier-protein] synthase (n-C8:0) | Hexanoyl-ACP (n-C6:0ACP) + proton + Malonyl-[acyl-carrier protein] -> 3-Oxooctanoyl-[acyl-carrier protein] + acyl carrier protein + Carbon dioxide | cytosol | 2.3.1.41 | 476272.5.peg.1538 and 476272.5.peg.695 | -
3-oxoacyl-[acyl-carrier-protein] reductase (n-C8:0) | 3-Oxooctanoyl-[acyl-carrier protein] + proton + Nicotinamide adenine dinucleotide phosphate - reduced <-> (R)-3-Hydroxyoctanoyl-[acyl-carrier protein] + Nicotinamide adenine dinucleotide phosphate | cytosol | 1.1.1.100 | (476272.5.peg.1537 and 476272.5.peg.1806) or (476272.5.peg.1949 and 476272.5.peg.1950) or 476272.5.peg.2645 | -
3-hydroxyacyl-[acyl-carrier-protein] dehydratase (n-C8:0) | (R)-3-Hydroxyoctanoyl-[acyl-carrier protein] -> trans-Oct-2-enoyl-[acyl-carrier protein] + Water | cytosol | 4.2.1.59 | 476272.5.peg.1540 | -
glucosamine-1-phosphate N-acetyltransferase | D-Glucosamine 1-phosphate + Acetyl-CoA -> N-Acetyl-D-glucosamine 1-phosphate + Coenzyme A + proton | cytosol | 2.3.1.157 | 476272.5.360_4_5.peg | -
UDP-N-Acetylglucosamine Diphosphorylase | N-Acetyl-D-glucosamine 1-phosphate + proton + UTP -> Diphosphate + UDP-N-acetyl-alpha-D-glucosamine(2-) | cytosol | 2.7.7.23 | 476272.5.360_4_5.peg | -
UDP-N-acetylglucosamine:undecaprenylphosphate N-acetylglucosamine -1-phosphate transferase | UDP-N-acetyl-alpha-D-glucosamine(2-) + Undecaprenyl phosphate -> UMP + Undecaprenyl diphospho N-acetyl-glucosamine | cytosol | 2.7.8.33 | - | -
UDP-N-acetylglucosamine 2-epimerase | UDP-N-acetyl-alpha-D-glucosamine(2-) <-> UDP-N-acetyl-D-mannosamine | cytosol | 5.1.3.14 | 476272.5.peg.66 | -
UDP-N-acetylglucosamine-N-acetylmuramyl-(pentapeptide)pyrophosphoryl-undecaprenol N-acetylglucosamine transferase | UDP-N-acetyl-alpha-D-glucosamine(2-) + Undecaprenyl-diphospho-N-acetylmuramoyl-L-alanyl-D-glutamyl-meso-2,6-diaminopimeloyl-D-alanyl-D-alanine -> proton + Undecaprenyl-diphospho-N-acetylmuramoyl-(N-acetylglucosamine)-L-ala-D-glu-meso-2,6-diaminopimeloyl-D-ala-D-ala + UDP | cytosol | 2.4.1.227 | 476272.5.peg.1415 | -
Glucose-1-Phosphate Thymidylyltransferase | D-Glucose 1-phosphate + dTTP + proton -> dTDP-glucose(2-) + Diphosphate | cytosol | 2.7.7.24 | 476272.5.peg.2282 | -
Glutamine-Fructose-6-Phosphate Transaminase | D-Fructose 6-phosphate + L-glutamine -> D-Glucosamine 6-phosphate + L-glutamate | cytosol | 2.6.1.16 | 476272.5.2229.peg | -
phosphoglucosamine mutase | D-Glucosamine 1-phosphate <-> D-Glucosamine 6-phosphate | cytosol | 5.4.2.10 | 476272.5.2588_3.peg | -
glutamate racemase | D-Glutamate <-> L-glutamate | cytosol | 5.1.1.3 | 476272.5.3051.peg | -
DTDP-4-Dehydrorhamnose 3, 5-Epimerase | dTDP-4-dehydro-6-deoxy-alpha-D-glucose(2-) -> dTDP-4-dehydro-6-deoxy-L-mannose(2-) | cytosol | 5.1.3.13 | 476272.5.peg.2283 | -
UDP-N-acetylenolpyruvoylglucosamine reductase | proton + Nicotinamide adenine dinucleotide phosphate - reduced + UDP-N-acetyl-3-O-(1-carboxyvinyl)-D-glucosamine -> Nicotinamide adenine dinucleotide phosphate + UDP-N-acetylmuramate | cytosol | 1.1.1.158 | 476272.5.peg.2232 | -
UDP-N-acetylmuramoyl-L-alanine synthetase | UDP-N-acetylmuramate + L-alanine + ATP -> ADP + proton + hydrogenphosphate + UDP-N-acetylmuramoyl-L-alanine | cytosol | 6.3.2.8 | 476272.5.peg.3122 | -
UDP-N-acetylmuramoyl-L-alanyl-D-glutamate synthetase | UDP-N-acetylmuramoyl-L-alanine + ATP + D-Glutamate -> ADP + proton + hydrogenphosphate + UDP-N-acetylmuramoyl-L-alanyl-D-glutamate | cytosol | 6.3.2.9 | 476272.5.peg.2745 | -
UDP-N-acetylmuramoyl-L-alanyl-D-glutamyl-meso-2,6-diaminopimelate synthetase | UDP-N-acetylmuramoyl-L-alanyl-D-glutamate + meso-2,6-Diaminoheptanedioate + ATP -> UDP-N-acetylmuramoyl-L-alanyl-D-gamma-glutamyl-meso-2,6-diaminopimelate + ADP + proton + hydrogenphosphate | cytosol | 6.3.2.13 | 476272.5.peg.2712 | -
UDP-N-acetylmuramoyl-L-alanyl-D-glutamyl-meso-2,6-diaminopimeloyl-D-alanyl-D-alanine synthetase | D-Alanyl-D-alanine + ATP + UDP-N-acetylmuramoyl-L-alanyl-D-gamma-glutamyl-meso-2,6-diaminopimelate -> ADP + proton + hydrogenphosphate + UDP-N-acetylmuramoyl-L-alanyl-D-glutamyl-meso-2,6-diaminopimeloyl-D-alanyl-D-alanine | cytosol | 6.3.2.15 | 476272.5.peg.3137 | -
phospho-N-acetylmuramoyl-pentapeptide-transferase (meso-2,6-diaminopimelate) | UDP-N-acetylmuramoyl-L-alanyl-D-glutamyl-meso-2,6-diaminopimeloyl-D-alanyl-D-alanine + Undecaprenyl phosphate -> Undecaprenyl-diphospho-N-acetylmuramoyl-L-alanyl-D-glutamyl-meso-2,6-diaminopimeloyl-D-alanyl-D-alanine + UMP | cytosol | 2.7.8.13 | 476272.5.peg.2744 | -
undecaprenyl-diphosphatase | Water + Undecaprenyl diphosphate -> proton + hydrogenphosphate + Undecaprenyl phosphate | cytosol | 3.6.1.27 | 476272.5.peg.2707 | -
UDPgalactopyranose mutase | UDP-D-galactose(2-) -> UDP-D-galacto-1,4-furanose | cytosol | 5.4.99.9 | 476272.5.peg.561 | -